A KEGG organism pathway
Organism: Ehrlichia chaffeensis Osceola (Prokaryotes > Bacteria > Alphaproteobacteria > Ehrlichia)
Genes are placed on KEGG's reference pathway by orthology. The organism may not use every step.
Only part of this genome's gene assignments is listed here.

Genes:
petA (ECHOSC_0461): ubiquinol-cytochrome c reductase iron-sulfur subunit [K00411; EC 7.1.1.8]
petB (ECHOSC_0462): ubiquinol-cytochrome c reductase cytochrome b subunit [K00412]
ECHOSC_0463: cytochrome c1 [K00413]
ECHOSC_0881: glutamine synthetase [K01915; EC 6.3.1.2]
glnA (ECHOSC_0990): glutamine synthetase, type I [K01915; EC 6.3.1.2]
ECHOSC_0875: PBP superfamily domain protein [K02040]
ECHOSC_0252: heme a synthase [K02259; EC 1.17.99.9]
dnaA (ECHOSC_0729): chromosomal replication initiator protein [K02313]
ECHOSC_0794: his Kinase A domain protein [K07716; EC 2.7.13.3]
ECHOSC_0284: cytochrome c family protein [K08738]
ctrA (ECHOSC_0155): two-component system, cell cycle response regulator CtrA [K13584]

The pathway described above: Two-component system - Ehrlichia chaffeensis Osceola
KEGG pathway echs02020
Class: Environmental Information Processing > Signal transduction
